AGORA2 Campylobacter coli 90 3: Cholesterol metabolism
Organism: Campylobacter coli 90 3
4 reactions and 3 genes.

reaction | equation | compartment | EC | gene rule | PMID
Dimethylallyltranstransferase | Dimethylallyl diphosphate + Isopentenyl diphosphate => Geranyl diphosphate + Diphosphate | cytosol | 2.5.1.1 | unknown genes and CCO10_RS08405 and unknown gene | -
Geranyltranstransferase | Geranyl diphosphate + Isopentenyl diphosphate => Farnesyl diphosphate + Diphosphate | cytosol | 2.5.1.10 | unknown genes and CCO10_RS08405 and unknown gene) or CCO10_RS08405 | -
Farnesyltranstransferase (Trans, Trans, Cis-Geranylgeranyl Diphosphate-Generating) | Farnesyl diphosphate + Isopentenyl diphosphate => Diphosphate + trans,trans,cis-Geranylgeranyl diphosphate | cytosol | 2.5.1.- | CCO10_RS04830 | -
Squalene epoxidase (nad[c]) | H+ + NADH + O2 + squalene => (S)-2,3-epoxysqualene + H2O + NAD+ | cytosol | - | sodB [WP_002778576.1] | -